Shewanella_frigidimarina_NCIMB_400_SEED_model (yw595/SEED): Reactions with no subsystem (part 2 of 4)
Organism: Shewanella frigidimarina NCIMB 400
627 reactions and 294 genes.

reaction | equation | compartment | EC | gene rule | PMID
rxn09152: Phospholipase A2 (phosphatidylethanolamine, n-C14:0) (periplasm) | H2O + phosphatidylethanolamine ditetradecanoyl <-> H+ + Myristic acid + 1-Acyl-sn-glycero-3-phosphoethanolamine tetradecanoyl | cytosol | 3.1.1.4 | peg.3310 | -
rxn08811: Lysophospholipase L1 (2-acylglycerophosphoglycerol, n-C14:0) (periplasm) | H2O + 1-Acyl-sn-glycero-3-phosphoglycerol tetradecanoyl <-> H+ + Glycerophosphoglycerol + Myristic acid | cytosol | 3.1.1.5 | peg.41 | -
rxn08851: Lysophospholipase L2 (2-acylglycerophosphoglycerol, n-C18:1) | H2O + 2-Acyl-sn-glycero-3-phosphoglycerol octadec-11-enoyl <-> H+ + Glycerophosphoglycerol + octadecenoate | cytosol | 3.1.1.5 | peg.41 | -
rxn08814: Lysophospholipase L1 (2-acylglycerophosphoglycerol, n-C16:1) (periplasm) | H2O + 1-Acyl-sn-glycero-3-phosphoglycerol hexadec-9-enoyl <-> H+ + Glycerophosphoglycerol + hexadecenoate | cytosol | 3.1.1.5 | peg.41 | -
rxn08816: Lysophospholipase L1 (2-acylglycerophosphoglycerol, n-C18:1) (periplasm) | H2O + 1-Acyl-sn-glycero-3-phosphoglycerol octadec-11-enoyl <-> H+ + Glycerophosphoglycerol + octadecenoate | cytosol | 3.1.1.5 | peg.41 | -
rxn08845: Lysophospholipase L2 (2-acylglycerophosphoglycerol, n-C12:0) | H2O + 2-Acyl-sn-glycero-3-phosphoglycerol dodecanoyl <-> H+ + ddca + Glycerophosphoglycerol | cytosol | 3.1.1.5 | peg.41 | -
rxn09151: Phospholipase A2 (phosphatidylethanolamine, n-C12:0) (periplasm) | H2O + phosphatidylethanolamine didodecanoyl <-> H+ + ddca + 1-Acyl-sn-glycero-3-phosphoethanolamine dodecanoyl | cytosol | 3.1.1.4 | peg.3310 | -
rxn09123: Phospholipase A1 (phosphatidate, n-C12:0) (periplasm) | H2O + 1,2-didodecanoyl-sn-glycerol 3-phosphate <-> H+ + ddca + 2-dodecanoyl-sn-glycerol 3-phosphate | cytosol | 3.1.1.32 | peg.3310 | -
rxn08817: Lysophospholipase L2 (2-acylglycerophosphotidate, n-C12:0) | H2O + 2-dodecanoyl-sn-glycerol 3-phosphate <-> H+ + Glycerol-3-phosphate + ddca | cytosol | 3.1.1.5 | peg.41 | -
rxn08549: glycerol-3-phosphate acyltransferase (C16:0) | Glycerol-3-phosphate + Palmitoyl-ACP -> ACP + 1-hexadecanoyl-sn-glycerol 3-phosphate | cytosol | 2.3.1.15 | (peg.1560 and peg.3106) or (peg.275) | -
rxn05453: 13-methyl-tetra-decanoyl-ACP:[acyl-carrier-protein] transferase | CoA + 13-methyl-tetra-decanoyl-ACP <-> fa3coa + ACP | cytosol | 2.3.1.0 | peg.1562 | -
rxn05451: 12-methyl-tetra-decanoyl-ACP:[acyl-carrier-protein] transferase | CoA + 12-methyl-tetra-decanoyl-ACP <-> fa4coa + ACP | cytosol | 2.3.1.0 | peg.1562 | -
rxn10209: anteisopentadecanoyl-glycerol-3-phosphate O-acyltransferase | Glycerol-3-phosphate + fa4coa -> CoA + 1-anteisopentadecanoyl-sn-glycerol 3-phosphate | cytosol | 2.3.1.15 | (peg.1560 and peg.3106) or (peg.275) | -
rxn10218: anteisopentadecanoyl-1-acylglycerol-3-phosphate O-acyltransferase | fa4coa + 1-anteisopentadecanoyl-sn-glycerol 3-phosphate -> CoA + 1,2-dianteisopentadecanoyl-sn-glycerol 3-phosphate | cytosol | 2.3.1.51 | (peg.130) or (peg.3644) | -
rxn10257: anteisopentadecanoyl-Diacylglycerol kinase | ATP + 1,2-Dianteisopentadecanoyl-sn-glycerol <-> ADP + 1,2-dianteisopentadecanoyl-sn-glycerol 3-phosphate | cytosol | 2.7.1.107 | (peg.1545) or (peg.251) | -
rxn10224: anteisopentadecanoyl-phosphatidate cytidylyltransferase | CTP + 1,2-dianteisopentadecanoyl-sn-glycerol 3-phosphate <-> PPi + CDP-1,2-dianteisopentadecanoylglycerol | cytosol | 2.7.7.41 | peg.1325 | -
rxn10230: anteisopentadecanoyl-CDPdiacylglycerol-serine O-phosphatidyltransferase | L-Serine + CDP-1,2-dianteisopentadecanoylglycerol -> CMP + H+ + Dianteisopentadecanoylphosphatidylserine | cytosol | 2.7.8.8 | (peg.2005) or (peg.697) | -
rxn10236: anteisopentadecanoyl-phosphatidylserine decarboxylase | 2 H+ + Dianteisopentadecanoylphosphatidylserine <-> CO2 + Dianteisopentadecanoylphosphatidylethanolamine | cytosol | 4.1.1.65 | peg.3442 | -
rxn10263: anteisopentadecanoyl-CDPdiacylglycerol:sn-glycerol-3-phosphate 3-phosphatidyltransferase | Glycerol-3-phosphate + CDP-1,2-dianteisopentadecanoylglycerol <-> CMP + Dianteisopentadecanoylphosphatidylglycerophosphate | cytosol | 2.7.8.5 | peg.2756 | -
rxn10269: anteisopentadecanoyl-Phosphatidylglycerophosphate phosphohydrolase | H2O + Dianteisopentadecanoylphosphatidylglycerophosphate -> Phosphate + H+ + Dianteisopentadecanoylphosphatidylglycerol | cytosol | 3.1.3.27 | peg.1083 | -
rxn05358: 2-methylbutanoyl-CoA:[acyl-carrier-protein] transferase | 2-Methylbutyryl-CoA + ACP <-> CoA + 2-methylbutyryl-ACP | cytosol | 2.3.1.0 | peg.1562 | -
rxn05359: 4-methyl-3-oxo-hexanoyl-ACP:malonyl-[acyl-carrier-protein] C-acyltransferase (decarboxylating) | H+ + Malonyl-acyl-carrierprotein- + 2-methylbutyryl-ACP -> CO2 + ACP + 4-methyl-3-oxo-hexanoyl-ACP | cytosol | 2.3.1.0 | (peg.1423 and peg.1565) or (peg.1561 and peg.1565) | -
rxn05457: tetradecanoyl-ACP:[acyl-carrier-protein] transferase | CoA + Myristoyl-ACP <-> Myristoyl-CoA + ACP | cytosol | 2.3.1.1 | peg.1562 | -
rxn05452: 14-methyl-hexa-decanoyl-ACP:[acyl-carrier-protein] transferase | CoA + 14-methyl-hexa-decanoyl-ACP <-> fa12coa + ACP | cytosol | 2.3.1.0 | peg.1562 | -
rxn05454: 15-methyl-hexa-decanoyl-ACP:[acyl-carrier-protein] transferase | CoA + 15-methyl-hexa-decanoyl-ACP <-> fa11coa + ACP | cytosol | 2.3.1.0 | peg.1562 | -
rxn10205: isoheptadecanoyl-glycerol-3-phosphate O-acyltransferase | Glycerol-3-phosphate + fa11coa -> CoA + 1-isoheptadecanoyl-sn-glycerol 3-phosphate | cytosol | 2.3.1.15 | (peg.1560 and peg.3106) or (peg.275) | -
rxn05459: stearyl-ACP:[acyl-carrier-protein] transferase | CoA + Octodecanoyl-ACP <-> strcoa + ACP | cytosol | 2.3.1.3 | peg.1562 | -
rxn10204: stearoyl-glycerol-3-phosphate O-acyltransferase | Glycerol-3-phosphate + strcoa -> CoA + 1-octadecanoyl-sn-glycerol 3-phosphate | cytosol | 2.3.1.15 | (peg.1560 and peg.3106) or (peg.275) | -
rxn08801: Lysophospholipase L1 (2-acylglycerophosphotidate, n-C18:0) (periplasm) | H2O + 1-octadecanoyl-sn-glycerol 3-phosphate <-> H+ + Glycerol-3-phosphate + ocdca | cytosol | 3.1.1.5 | peg.41 | -
rxn09111: Phosphatidylglycerol synthase (n-C16:0) | Glycerol-3-phosphate + CDP-1,2-dihexadecanoylglycerol <-> CMP + Phosphatidylglycerophosphate dihexadecanoyl | cytosol | 2.7.8.5 | peg.2756 | -
rxn09104: phosphatidylglycerol phosphate phosphatase (n-C16:0) | H2O + Phosphatidylglycerophosphate dihexadecanoyl -> Phosphate + H+ + Phosphatidylglycerol dihexadecanoyl | cytosol | 3.1.3.27 | peg.1083 | -
rxn08548: glycerol-3-phosphate acyltransferase (C14:1) | Glycerol-3-phosphate + Tetradecenoyl-ACP -> ACP + 1-tetradec-7-enoyl-sn-glycerol 3-phosphate | cytosol | 2.3.1.15 | (peg.1560 and peg.3106) or (peg.275) | -
rxn09146: Phospholipase A2 (phosphatidate, n-C14:1) (periplasm) | H2O + 1,2-ditetradec-7-enoyl-sn-glycerol 3-phosphate <-> H+ + tetradecenoate + 1-tetradec-7-enoyl-sn-glycerol 3-phosphate | cytosol | 3.1.1.4 | peg.3310 | -
rxn09125: Phospholipase A1 (phosphatidate, n-C14:1) (periplasm) | H2O + 1,2-ditetradec-7-enoyl-sn-glycerol 3-phosphate <-> H+ + tetradecenoate + 2-tetradec-7-enoyl-sn-glycerol 3-phosphate | cytosol | 3.1.1.32 | peg.3310 | -
rxn09132: Phospholipase A1 (phosphatidylethanolamine, n-C14:1) (periplasm) | H2O + phosphatidylethanolamine ditetradec-7-enoyl <-> H+ + tetradecenoate + 2-Acyl-sn-glycero-3-phosphoethanolamine tetradec-7-enoyl | cytosol | 3.1.1.32 | peg.3310 | -
rxn08847: Lysophospholipase L2 (2-acylglycerophosphoglycerol, n-C14:1) | H2O + 2-Acyl-sn-glycero-3-phosphoglycerol tetradec-7-enoyl <-> H+ + Glycerophosphoglycerol + tetradecenoate | cytosol | 3.1.1.5 | peg.41 | -
rxn08849: Lysophospholipase L2 (2-acylglycerophosphoglycerol, n-C16:1) | H2O + 2-Acyl-sn-glycero-3-phosphoglycerol hexadec-9-enoyl <-> H+ + Glycerophosphoglycerol + hexadecenoate | cytosol | 3.1.1.5 | peg.41 | -
rxn08812: Lysophospholipase L1 (2-acylglycerophosphoglycerol, n-C14:1) (periplasm) | H2O + 1-Acyl-sn-glycero-3-phosphoglycerol tetradec-7-enoyl <-> H+ + Glycerophosphoglycerol + tetradecenoate | cytosol | 3.1.1.5 | peg.41 | -
rxn08815: Lysophospholipase L1 (2-acylglycerophosphoglycerol, n-C18:0) (periplasm) | H2O + 1-Acyl-sn-glycero-3-phosphoglycerol octadecanoyl <-> H+ + ocdca + Glycerophosphoglycerol | cytosol | 3.1.1.5 | peg.41 | -
rxn08843: Lysophospholipase L2 (2-acylglycerophosphoethanolamine, n-C18:0) | H2O + 2-Acyl-sn-glycero-3-phosphoethanolamine (n-C18:0) <-> H+ + Glycerophosphoethanolamine + ocdca | cytosol | 3.1.1.5 | peg.41 | -
rxn08804: Lysophospholipase L1 (2-acylglycerophosphoethanolamine, n-C14:0) (periplasm) | H2O + 1-Acyl-sn-glycero-3-phosphoethanolamine tetradecanoyl <-> H+ + Glycerophosphoethanolamine + Myristic acid | cytosol | 3.1.1.5 | peg.41 | -
rxn08839: Lysophospholipase L2 (2-acylglycerophosphoethanolamine, n-C14:0) | H2O + 2-Acyl-sn-glycero-3-phosphoethanolamine tetradecanoyl <-> H+ + Glycerophosphoethanolamine + Myristic acid | cytosol | 3.1.1.5 | peg.41 | -
rxn08838: Lysophospholipase L2 (2-acylglycerophosphoethanolamine, n-C12:0) | H2O + 2-Acyl-sn-glycero-3-phosphoethanolamine dodecanoyl <-> H+ + Glycerophosphoethanolamine + ddca | cytosol | 3.1.1.5 | peg.41 | -
rxn09158: Phospholipase A2 (phosphatidylglycerol, n-C12:0) (periplasm) | H2O + Phosphatidylglycerol didodecanoyl <-> H+ + ddca + 1-Acyl-sn-glycero-3-phosphoglycerol dodecanoyl | cytosol | 3.1.1.4 | peg.3310 | -
rxn09144: Phospholipase A2 (phosphatidate, n-C12:0) (periplasm) | H2O + 1,2-didodecanoyl-sn-glycerol 3-phosphate <-> H+ + ddca + 1-dodecanoyl-sn-glycerol 3-phosphate | cytosol | 3.1.1.4 | peg.3310 | -
rxn08083: 1-tetradecanoyl-sn-glycerol 3-phosphate O-acyltransferase (n-C12:0) | Dodecanoyl-ACP + 1-dodecanoyl-sn-glycerol 3-phosphate -> ACP + 1,2-didodecanoyl-sn-glycerol 3-phosphate | cytosol | 2.3.1.51 | (peg.130) or (peg.3644) | -
rxn08294: diacylglycerol kinase (n-C12:0) | ATP + 1,2-Diacyl-sn-glycerol didodecanoyl <-> ADP + 1,2-didodecanoyl-sn-glycerol 3-phosphate | cytosol | 2.7.1.107 | (peg.1545) or (peg.251) | -
rxn08306: CDP-diacylglycerol synthetase (n-C12:0) | CTP + 1,2-didodecanoyl-sn-glycerol 3-phosphate <-> PPi + CDP-1,2-didodecanoylglycerol | cytosol | 2.7.7.41 | peg.1325 | -
rxn09205: Phosphatidylserine syntase (n-C12:0) | L-Serine + CDP-1,2-didodecanoylglycerol -> CMP + H+ + phosphatidylserine didodecanoyl | cytosol | 2.7.8.8 | (peg.2005) or (peg.697) | -
rxn09197: Phosphatidylserine decarboxylase (n-C12:0) | 2 H+ + phosphatidylserine didodecanoyl <-> CO2 + phosphatidylethanolamine didodecanoyl | cytosol | 4.1.1.65 | peg.3442 | -
rxn09124: Phospholipase A1 (phosphatidate, n-C14:0) (periplasm) | H2O + 1,2-ditetradecanoyl-sn-glycerol 3-phosphate <-> H+ + Myristic acid + 2-tetradecanoyl-sn-glycerol 3-phosphate | cytosol | 3.1.1.32 | peg.3310 | -
rxn09131: Phospholipase A1 (phosphatidylethanolamine, n-C14:0) (periplasm) | H2O + phosphatidylethanolamine ditetradecanoyl <-> H+ + Myristic acid + 2-Acyl-sn-glycero-3-phosphoethanolamine tetradecanoyl | cytosol | 3.1.1.32 | peg.3310 | -
rxn09138: Phospholipase A1 (phosphatidylglycerol, n-C14:0) (periplasm) | H2O + Phosphatidylglycerol ditetradecanoyl <-> H+ + Myristic acid + 2-Acyl-sn-glycero-3-phosphoglycerol tetradecanoyl | cytosol | 3.1.1.32 | peg.3310 | -
rxn08797: Lysophospholipase L1 (2-acylglycerophosphotidate, n-C14:0) (periplasm) | H2O + 1-tetradecanoyl-sn-glycerol 3-phosphate <-> H+ + Glycerol-3-phosphate + Myristic acid | cytosol | 3.1.1.5 | peg.41 | -
rxn08546: glycerol-3-phosphate acyltransferase (C12:0) | Glycerol-3-phosphate + Dodecanoyl-ACP -> ACP + 1-dodecanoyl-sn-glycerol 3-phosphate | cytosol | 2.3.1.15 | (peg.1560 and peg.3106) or (peg.275) | -
rxn09112: Phosphatidylglycerol synthase (n-C16:1) | Glycerol-3-phosphate + CDP-1,2-dihexadec-9-enoylglycerol <-> CMP + Phosphatidylglycerophosphate dihexadec-9-enoyl | cytosol | 2.7.8.5 | peg.2756 | -
rxn09105: phosphatidylglycerol phosphate phosphatase (n-C16:1) | H2O + Phosphatidylglycerophosphate dihexadec-9-enoyl -> Phosphate + H+ + Phosphatidylglycerol dihexadec-9-enoyl | cytosol | 3.1.3.27 | peg.1083 | -
rxn09141: Phospholipase A1 (phosphatidylglycerol, n-C16:1) (periplasm) | H2O + Phosphatidylglycerol dihexadec-9-enoyl <-> H+ + hexadecenoate + 2-Acyl-sn-glycero-3-phosphoglycerol hexadec-9-enoyl | cytosol | 3.1.1.32 | peg.3310 | -
rxn09134: Phospholipase A1 (phosphatidylethanolamine, n-C16:1) (periplasm) | H2O + phosphatidylethanolamine dihexadec-9enoyl <-> H+ + hexadecenoate + 2-Acyl-sn-glycero-3-phosphoethanolamine hexadec-9-enoyl | cytosol | 3.1.1.32 | peg.3310 | -
rxn09127: Phospholipase A1 (phosphatidate, n-C16:1) (periplasm) | H2O + 1,2-dihexadec-9-enoyl-sn-glycerol 3-phosphate <-> H+ + hexadecenoate + 2-hexadec-9-enoyl-sn-glycerol 3-phosphate | cytosol | 3.1.1.32 | peg.3310 | -
rxn08821: Lysophospholipase L2 (2-acylglycerophosphotidate, n-C16:1) | H2O + 2-hexadec-9-enoyl-sn-glycerol 3-phosphate <-> H+ + Glycerol-3-phosphate + hexadecenoate | cytosol | 3.1.1.5 | peg.41 | -
rxn08819: Lysophospholipase L2 (2-acylglycerophosphotidate, n-C14:1) | H2O + 2-tetradec-7-enoyl-sn-glycerol 3-phosphate <-> H+ + Glycerol-3-phosphate + tetradecenoate | cytosol | 3.1.1.5 | peg.41 | -
rxn08551: glycerol-3-phosphate acyltransferase (C18:0) | Glycerol-3-phosphate + Octadecanoyl-ACP -> ACP + 1-octadecanoyl-sn-glycerol 3-phosphate | cytosol | 2.3.1.15 | (peg.1560 and peg.3106) or (peg.275) | -
rxn08088: 1-octadecanoyl-sn-glycerol 3-phosphate O-acyltransferase (n-C18:0) | Octadecanoyl-ACP + 1-octadecanoyl-sn-glycerol 3-phosphate -> ACP + 1,2-dioctadecanoyl-sn-glycerol 3-phosphate | cytosol | 2.3.1.51 | (peg.130) or (peg.3644) | -
rxn08299: diacylglycerol kinase (n-C18:0) | ATP + 1,2-Diacyl-sn-glycerol dioctadecanoyl <-> ADP + 1,2-dioctadecanoyl-sn-glycerol 3-phosphate | cytosol | 2.7.1.107 | (peg.1545) or (peg.251) | -
rxn09114: Phosphatidylglycerol synthase (n-C18:1) | Glycerol-3-phosphate + CDP-1,2-dioctadec-11-enoylglycerol <-> CMP + Phosphatidylglycerophosphate dioctadec-11-enoyl | cytosol | 2.7.8.5 | peg.2756 | -
rxn09107: phosphatidylglycerol phosphate phosphatase (n-C18:1) | H2O + Phosphatidylglycerophosphate dioctadec-11-enoyl -> Phosphate + H+ + Phosphatidylglycerol dioctadec-11-enoyl | cytosol | 3.1.3.27 | peg.1083 | -
rxn09164: Phospholipase A2 (phosphatidylglycerol, n-C18:1) (periplasm) | H2O + Phosphatidylglycerol dioctadec-11-enoyl <-> H+ + octadecenoate + 1-Acyl-sn-glycero-3-phosphoglycerol octadec-11-enoyl | cytosol | 3.1.1.4 | peg.3310 | -
rxn09150: Phospholipase A2 (phosphatidate, n-C18:1) (periplasm) | H2O + 1,2-dioctadec-11-enoyl-sn-glycerol 3-phosphate <-> H+ + octadecenoate + 1-octadec-11-enoyl-sn-glycerol 3-phosphate | cytosol | 3.1.1.4 | peg.3310 | -
rxn09157: Phospholipase A2 (phosphatidylethanolamine, n-C18:1) (periplasm) | H2O + phosphatidylethanolamine dioctadec-11-enoyl <-> H+ + L-2-Lysophosphatidylethanolamine + octadecenoate | cytosol | 3.1.1.4 | peg.3310 | -
rxn08808: Lysophospholipase L1 (2-acylglycerophosphoethanolamine, n-C18:0) (periplasm) | H2O + H+ + L-2-Lysophosphatidylethanolamine -> Glycerophosphoethanolamine + ocdca | cytosol | 3.1.1.5 | peg.41 | -
rxn08850: Lysophospholipase L2 (2-acylglycerophosphoglycerol, n-C18:0) | H2O + 2-Acyl-sn-glycero-3-phosphoglycerol octadecanoyl <-> H+ + ocdca + Glycerophosphoglycerol | cytosol | 3.1.1.5 | peg.41 | -
rxn09156: Phospholipase A2 (phosphatidylethanolamine, n-C18:0) (periplasm) | H2O + phosphatidylethanolamine dioctadecanoyl <-> 3 H+ + ocdca + L-2-Lysophosphatidylethanolamine | cytosol | 3.1.1.4 | peg.3310 | -
rxn08846: Lysophospholipase L2 (2-acylglycerophosphoglycerol, n-C14:0) | H2O + 2-Acyl-sn-glycero-3-phosphoglycerol tetradecanoyl <-> H+ + Glycerophosphoglycerol + Myristic acid | cytosol | 3.1.1.5 | peg.41 | -
rxn08848: Lysophospholipase L2 (2-acylglycerophosphoglycerol, n-C16:0) | H2O + 2-Acyl-sn-glycero-3-phosphoglycerol hexadecanoyl <-> H+ + Palmitate + Glycerophosphoglycerol | cytosol | 3.1.1.5 | peg.41 | -
rxn09126: Phospholipase A1 (phosphatidate, n-C16:0) (periplasm) | H2O + 1,2-dihexadecanoyl-sn-glycerol 3-phosphate <-> H+ + Palmitate + 2-hexadecanoyl-sn-glycerol 3-phosphate | cytosol | 3.1.1.32 | peg.3310 | -
rxn10163: Tetradecanoate transport via proton symport | H+ [extracellular] + Myristic acid [extracellular] <-> H+ [cytosol] + Myristic acid [cytosol] | several | - | (peg.2796) or (peg.3955) | -
rxn09448: fatty-acid--CoA ligase (octadecenoate) | ATP + CoA + H+ + octadecenoate -> PPi + AMP + Octadecenoyl-CoA | cytosol | 6.2.1.3 | (peg.1425) or (peg.1676) or (peg.1807) or (peg.1910) or (peg.2146) or (peg.2609) or (peg.3217) or (peg.378) or (peg.4118) | -
rxn09143: Phospholipase A1 (phosphatidylglycerol, n-C18:1) (periplasm) | H2O + Phosphatidylglycerol dioctadec-11-enoyl <-> H+ + octadecenoate + 2-Acyl-sn-glycero-3-phosphoglycerol octadec-11-enoyl | cytosol | 3.1.1.32 | peg.3310 | -
rxn08802: Lysophospholipase L1 (2-acylglycerophosphotidate, n-C18:1) (periplasm) | H2O + 1-octadec-11-enoyl-sn-glycerol 3-phosphate <-> H+ + Glycerol-3-phosphate + octadecenoate | cytosol | 3.1.1.5 | peg.41 | -
rxn09109: Phosphatidylglycerol synthase (n-C14:0) | Glycerol-3-phosphate + CDP-1,2-ditetradecanoylglycerol <-> CMP + Phosphatidylglycerophosphate ditetradecanoyl | cytosol | 2.7.8.5 | peg.2756 | -
rxn09102: phosphatidylglycerol phosphate phosphatase (n-C14:0) | H2O + Phosphatidylglycerophosphate ditetradecanoyl -> Phosphate + H+ + Phosphatidylglycerol ditetradecanoyl | cytosol | 3.1.3.27 | peg.1083 | -
rxn08798: Lysophospholipase L1 (2-acylglycerophosphotidate, n-C14:1) (periplasm) | H2O + 1-tetradec-7-enoyl-sn-glycerol 3-phosphate <-> H+ + Glycerol-3-phosphate + tetradecenoate | cytosol | 3.1.1.5 | peg.41 | -
rxn08550: glycerol-3-phosphate acyltransferase (C16:1) | Glycerol-3-phosphate + Hexadecenoyl-ACP -> ACP + 1-hexadec-9-enoyl-sn-glycerol 3-phosphate | cytosol | 2.3.1.15 | (peg.1560 and peg.3106) or (peg.275) | -
rxn08087: 1-hexadec-7-enoyl-sn-glycerol 3-phosphate O-acyltransferase (n-C16:1) | Hexadecenoyl-ACP + 1-hexadec-9-enoyl-sn-glycerol 3-phosphate -> ACP + 1,2-dihexadec-9-enoyl-sn-glycerol 3-phosphate | cytosol | 2.3.1.51 | (peg.130) or (peg.3644) | -
rxn08298: diacylglycerol kinase (n-C16:1) | ATP + 1,2-Diacyl-sn-glycerol dihexadec-9-enoyl <-> ADP + 1,2-dihexadec-9-enoyl-sn-glycerol 3-phosphate | cytosol | 2.7.1.107 | (peg.1545) or (peg.251) | -
rxn08310: CDP-diacylglycerol synthetase (n-C16:1) | CTP + 1,2-dihexadec-9-enoyl-sn-glycerol 3-phosphate <-> PPi + CDP-1,2-dihexadec-9-enoylglycerol | cytosol | 2.7.7.41 | peg.1325 | -
rxn09209: Phosphatidylserine syntase (n-C16:1) | L-Serine + CDP-1,2-dihexadec-9-enoylglycerol -> CMP + H+ + phosphatidylserine dihexadec-9-enoyl | cytosol | 2.7.8.8 | (peg.2005) or (peg.697) | -
rxn09201: Phosphatidylserine decarboxylase (n-C16:1) | 2 H+ + phosphatidylserine dihexadec-9-enoyl <-> CO2 + phosphatidylethanolamine dihexadec-9enoyl | cytosol | 4.1.1.65 | peg.3442 | -
rxn09155: Phospholipase A2 (phosphatidylethanolamine, n-C16:1) (periplasm) | H2O + phosphatidylethanolamine dihexadec-9enoyl <-> H+ + hexadecenoate + 1-Acyl-sn-glycero-3-phosphoethanolamine hexadec-9-enoyl | cytosol | 3.1.1.4 | peg.3310 | -
rxn09450: fatty-acid--CoA ligase (hexadecenoate), peroxisomal | ATP + CoA + H+ + hexadecenoate -> PPi + AMP + Hexadecenoyl-CoA | cytosol | 6.2.1.3 | (peg.1425) or (peg.1676) or (peg.1807) or (peg.1910) or (peg.2146) or (peg.2609) or (peg.3217) or (peg.378) or (peg.4118) | -
rxn09148: Phospholipase A2 (phosphatidate, n-C16:1) (periplasm) | H2O + 1,2-dihexadec-9-enoyl-sn-glycerol 3-phosphate <-> H+ + hexadecenoate + 1-hexadec-9-enoyl-sn-glycerol 3-phosphate | cytosol | 3.1.1.4 | peg.3310 | -
rxn09162: Phospholipase A2 (phosphatidylglycerol, n-C16:1) (periplasm) | H2O + Phosphatidylglycerol dihexadec-9-enoyl <-> H+ + hexadecenoate + 1-Acyl-sn-glycero-3-phosphoglycerol hexadec-9-enoyl | cytosol | 3.1.1.4 | peg.3310 | -
rxn09110: Phosphatidylglycerol synthase (n-C14:1) | Glycerol-3-phosphate + CDP-1,2-ditetradec-7-enoylglycerol <-> CMP + Phosphatidylglycerophosphate ditetradec-7-enoyl | cytosol | 2.7.8.5 | peg.2756 | -
rxn09103: phosphatidylglycerol phosphate phosphatase (n-C14:1) | H2O + Phosphatidylglycerophosphate ditetradec-7-enoyl -> Phosphate + H+ + Phosphatidylglycerol ditetradec-7-enoyl | cytosol | 3.1.3.27 | peg.1083 | -
rxn09139: Phospholipase A1 (phosphatidylglycerol, n-C14:1) (periplasm) | H2O + Phosphatidylglycerol ditetradec-7-enoyl <-> H+ + tetradecenoate + 2-Acyl-sn-glycero-3-phosphoglycerol tetradec-7-enoyl | cytosol | 3.1.1.32 | peg.3310 | -
rxn09153: Phospholipase A2 (phosphatidylethanolamine, n-C14:1) (periplasm) | H2O + phosphatidylethanolamine ditetradec-7-enoyl <-> H+ + tetradecenoate + 1-Acyl-sn-glycero-3-phosphoethanolamine tetradec-7-enoyl | cytosol | 3.1.1.4 | peg.3310 | -
rxn09160: Phospholipase A2 (phosphatidylglycerol, n-C14:1) (periplasm) | H2O + Phosphatidylglycerol ditetradec-7-enoyl <-> H+ + tetradecenoate + 1-Acyl-sn-glycero-3-phosphoglycerol tetradec-7-enoyl | cytosol | 3.1.1.4 | peg.3310 | -
rxn08552: glycerol-3-phosphate acyltransferase (C18:1) | Glycerol-3-phosphate + Octadecenoyl-ACP -> ACP + 1-octadec-11-enoyl-sn-glycerol 3-phosphate | cytosol | 2.3.1.15 | (peg.1560 and peg.3106) or (peg.275) | -
rxn08089: 1-octadec-7-enoyl-sn-glycerol 3-phosphate O-acyltransferase (n-C18:1) | Octadecenoyl-ACP + 1-octadec-11-enoyl-sn-glycerol 3-phosphate -> ACP + 1,2-dioctadec-11-enoyl-sn-glycerol 3-phosphate | cytosol | 2.3.1.51 | (peg.130) or (peg.3644) | -
rxn08312: CDP-diacylglycerol synthetase (n-C18:1) | CTP + 1,2-dioctadec-11-enoyl-sn-glycerol 3-phosphate <-> PPi + CDP-1,2-dioctadec-11-enoylglycerol | cytosol | 2.7.7.41 | peg.1325 | -
rxn09211: Phosphatidylserine syntase (n-C18:1) | L-Serine + CDP-1,2-dioctadec-11-enoylglycerol -> CMP + H+ + phosphatidylserine dioctadec-11-enoyl | cytosol | 2.7.8.8 | (peg.2005) or (peg.697) | -
rxn09203: Phosphatidylserine decarboxylase (n-C18:1) | 2 H+ + phosphatidylserine dioctadec-11-enoyl <-> CO2 + phosphatidylethanolamine dioctadec-11-enoyl | cytosol | 4.1.1.65 | peg.3442 | -
rxn09136: Phospholipase A1 (phosphatidylethanolamine, n-C18:1) (periplasm) | H2O + phosphatidylethanolamine dioctadec-11-enoyl <-> H+ + octadecenoate + 2-Acyl-sn-glycero-3-phosphoethanolamine octadec-11-enoyl | cytosol | 3.1.1.32 | peg.3310 | -
rxn09129: Phospholipase A1 (phosphatidate, n-C18:1) (periplasm) | H2O + 1,2-dioctadec-11-enoyl-sn-glycerol 3-phosphate <-> H+ + octadecenoate + 2-octadec-11-enoyl-sn-glycerol 3-phosphate | cytosol | 3.1.1.32 | peg.3310 | -
rxn08300: diacylglycerol kinase (n-C18:1) | ATP + 1,2-Diacyl-sn-glycerol dioctadec-11-enoyl <-> ADP + 1,2-dioctadec-11-enoyl-sn-glycerol 3-phosphate | cytosol | 2.7.1.107 | (peg.1545) or (peg.251) | -
rxn08085: 1-tetradec-7-enoyl-sn-glycerol 3-phosphate O-acyltransferase (n-C14:1) | Tetradecenoyl-ACP + 1-tetradec-7-enoyl-sn-glycerol 3-phosphate -> ACP + 1,2-ditetradec-7-enoyl-sn-glycerol 3-phosphate | cytosol | 2.3.1.51 | (peg.130) or (peg.3644) | -
rxn08296: diacylglycerol kinase (n-C14:1) | ATP + 1,2-Diacyl-sn-glycerol ditetradec-7-enoyl <-> ADP + 1,2-ditetradec-7-enoyl-sn-glycerol 3-phosphate | cytosol | 2.7.1.107 | (peg.1545) or (peg.251) | -
rxn08308: CDP-diacylglycerol synthetase (n-C14:1) | CTP + 1,2-ditetradec-7-enoyl-sn-glycerol 3-phosphate <-> PPi + CDP-1,2-ditetradec-7-enoylglycerol | cytosol | 2.7.7.41 | peg.1325 | -
rxn09207: Phosphatidylserine syntase (n-C14:1) | L-Serine + CDP-1,2-ditetradec-7-enoylglycerol -> CMP + H+ + phosphatidylserine ditetradec-7-enoyl | cytosol | 2.7.8.8 | (peg.2005) or (peg.697) | -
rxn09199: Phosphatidylserine decarboxylase (n-C14:1) | 2 H+ + phosphatidylserine ditetradec-7-enoyl <-> CO2 + phosphatidylethanolamine ditetradec-7-enoyl | cytosol | 4.1.1.65 | peg.3442 | -
rxn05360: 4-methyl-3-oxo-hexanoyl-ACP:NADP+ oxidoreductase | NADPH + H+ + 4-methyl-3-oxo-hexanoyl-ACP <-> NADP + 4-methyl-3-hydroxy-hexanoyl-ACP | cytosol | 1.1.1.0 | peg.1563 | -
rxn05361: 4-methyl-3-hydroxy-hexanoyl-ACP hydro-lyase | 4-methyl-3-hydroxy-hexanoyl-ACP <-> H2O + 4-methyl-trans-hex-2-enoyl-ACP | cytosol | 4.2.1.0 | peg.1331 | -
rxn05433: 4-methyl-trans-hex-2-enoyl-ACP:NAD+ oxidoreductase (A-specific) | NADH + H+ + 4-methyl-trans-hex-2-enoyl-ACP -> NAD + 4-methyl-hexanoyl-ACP | cytosol | 1.3.1.0 | GAPFILLING | -
rxn05363: 4-methyl-hexanoyl-ACP:malonyl-[acyl-carrier-protein] C-acyltransferase (decarboxylating) | H+ + Malonyl-acyl-carrierprotein- + 4-methyl-hexanoyl-ACP -> CO2 + ACP + 6-methyl-3-oxo-octanoyl-ACP | cytosol | 2.3.1.0 | (peg.1423 and peg.1565) or (peg.1561 and peg.1565) | -
rxn05364: 6-methyl-3-oxo-octanoyl-ACP:NADP+ oxidoreductase | NADPH + H+ + 6-methyl-3-oxo-octanoyl-ACP <-> NADP + 6-methyl-3-hydroxy-octanoyl-ACP | cytosol | 1.1.1.0 | peg.1563 | -
rxn05365: 6-methyl-3-hydroxy-octanoyl-ACP hydro-lyase | 6-methyl-3-hydroxy-octanoyl-ACP <-> H2O + 6-methyl-trans-oct-2-enoyl-ACP | cytosol | 4.2.1.0 | peg.1331 | -
rxn05366: 6-methyl-trans-oct-2-enoyl-ACP:NADP+ oxidoreductase (A-specific) | NADPH + H+ + 6-methyl-trans-oct-2-enoyl-ACP -> NADP + 6-methyl-octanoyl-ACP | cytosol | 1.3.1.0 | GAPFILLING | -
rxn05367: 6-methyl-octanoyl-ACP:malonyl-[acyl-carrier-protein] C-acyltransferase (decarboxylating) | H+ + Malonyl-acyl-carrierprotein- + 6-methyl-octanoyl-ACP -> CO2 + ACP + 8-methyl-3-oxo-decanoyl-ACP | cytosol | 2.3.1.0 | (peg.1423 and peg.1565) or (peg.1561 and peg.1565) | -
rxn05368: 8-methyl-3-oxo-decanoyl-ACP:NADP+ oxidoreductase | NADPH + H+ + 8-methyl-3-oxo-decanoyl-ACP <-> NADP + 8-methyl-3-hydroxy-decanoyl-ACP | cytosol | 1.1.1.0 | peg.1563 | -
rxn05369: 8-methyl-3-hydroxy-decanoyl-ACP hydro-lyase | 8-methyl-3-hydroxy-decanoyl-ACP <-> H2O + 8-methyl-trans-dec-2-enoyl-ACP | cytosol | 4.2.1.0 | peg.1331 | -
rxn05370: 8-methyl-trans-dec-2-enoyl-ACP:NADP+ oxidoreductase (A-specific) | NADPH + H+ + 8-methyl-trans-dec-2-enoyl-ACP -> NADP + 8-methyl-decanoyl-ACP | cytosol | 1.3.1.0 | GAPFILLING | -
rxn05371: 8-methyl-decanoyl-ACP:malonyl-[acyl-carrier-protein] C-acyltransferase (decarboxylating) | H+ + Malonyl-acyl-carrierprotein- + 8-methyl-decanoyl-ACP -> CO2 + ACP + 10-methyl-3-oxo-dodecanoyl-ACP | cytosol | 2.3.1.0 | (peg.1423 and peg.1565) or (peg.1561 and peg.1565) | -
rxn05372: 10-methyl-3-oxo-dodecanoyl-ACP:NADP+ oxidoreductase | NADPH + H+ + 10-methyl-3-oxo-dodecanoyl-ACP <-> NADP + 10-methyl-3-hydroxy-dodecanoyl-ACP | cytosol | 1.1.1.0 | peg.1563 | -
rxn05373: 10-methyl-3-hydroxy-dodecanoyl-ACP hydro-lyase | 10-methyl-3-hydroxy-dodecanoyl-ACP <-> H2O + 10-methyl-trans-dodec-2-enoyl-ACP | cytosol | 4.2.1.0 | peg.1331 | -
rxn05436: 10-methyl-trans-dodec-2-enoyl-ACP:NAD+ oxidoreductase (A-specific) | NADH + H+ + 10-methyl-trans-dodec-2-enoyl-ACP -> NAD + 10-methyl-dodecanoyl-ACP | cytosol | 1.3.1.0 | GAPFILLING | -
rxn05375: 10-methyl-dodecanoyl-ACP:malonyl-[acyl-carrier-protein] C-acyltransferase (decarboxylating) | H+ + Malonyl-acyl-carrierprotein- + 10-methyl-dodecanoyl-ACP -> CO2 + ACP + 12-methyl-3-oxo-tetra-decanoyl-ACP | cytosol | 2.3.1.0 | (peg.1423 and peg.1565) or (peg.1561 and peg.1565) | -
rxn05376: 12-methyl-3-oxo-tetra-decanoyl-ACP:NADP+ oxidoreductase | NADPH + H+ + 12-methyl-3-oxo-tetra-decanoyl-ACP <-> NADP + 12-methyl-3-hydroxy-tetra-decanoyl-ACP | cytosol | 1.1.1.0 | peg.1563 | -
rxn05377: 12-methyl-3-hydroxy-tetra-decanoyl-ACP hydro-lyase | 12-methyl-3-hydroxy-tetra-decanoyl-ACP <-> H2O + 12-methyl-trans-tetra-dec-2-enoyl-ACP | cytosol | 4.2.1.0 | peg.1331 | -
rxn05378: 12-methyl-trans-tetra-dec-2-enoyl-ACP:NADP+ oxidoreductase (A-specific) | NADPH + H+ + 12-methyl-trans-tetra-dec-2-enoyl-ACP -> NADP + 12-methyl-tetra-decanoyl-ACP | cytosol | 1.3.1.0 | GAPFILLING | -
rxn05379: 12-methyl-tetra-decanoyl-ACP:malonyl-[acyl-carrier-protein] C-acyltransferase (decarboxylating) | H+ + Malonyl-acyl-carrierprotein- + 12-methyl-tetra-decanoyl-ACP -> CO2 + ACP + 14-methyl-3-oxo-hexa-decanoyl-ACP | cytosol | 2.3.1.0 | (peg.1423 and peg.1565) or (peg.1561 and peg.1565) | -
rxn05380: 14-methyl-3-oxo-hexa-decanoyl-ACP:NADP+ oxidoreductase | NADPH + H+ + 14-methyl-3-oxo-hexa-decanoyl-ACP <-> NADP + 14-methyl-3-hydroxy-hexa-decanoyl-ACP | cytosol | 1.1.1.0 | peg.1563 | -
rxn05381: 14-methyl-3-hydroxy-hexa-decanoyl-ACP hydro-lyase | 14-methyl-3-hydroxy-hexa-decanoyl-ACP <-> H2O + 14-methyl-trans-hexa-dec-2-enoyl-ACP | cytosol | 4.2.1.0 | peg.1331 | -
rxn05438: 14-methyl-trans-hexa-dec-2-enoyl-ACP:NAD+ oxidoreductase (A-specific) | NADH + H+ + 14-methyl-trans-hexa-dec-2-enoyl-ACP -> NAD + 14-methyl-hexa-decanoyl-ACP | cytosol | 1.3.1.0 | GAPFILLING | -
rxn10211: palmitoyl-1-acylglycerol-3-phosphate O-acyltransferase | Palmitoyl-CoA + 1-hexadecanoyl-sn-glycerol 3-phosphate -> CoA + 1,2-dihexadecanoyl-sn-glycerol 3-phosphate | cytosol | 2.3.1.51 | (peg.130) or (peg.3644) | -
rxn08297: diacylglycerol kinase (n-C16:0) | ATP + 1,2-Diacyl-sn-glycerol dihexadecanoyl <-> ADP + 1,2-dihexadecanoyl-sn-glycerol 3-phosphate | cytosol | 2.7.1.107 | (peg.1545) or (peg.251) | -
rxn08309: CDP-diacylglycerol synthetase (n-C16:0) | CTP + 1,2-dihexadecanoyl-sn-glycerol 3-phosphate <-> PPi + CDP-1,2-dihexadecanoylglycerol | cytosol | 2.7.7.41 | peg.1325 | -
rxn09208: Phosphatidylserine syntase (n-C16:0) | L-Serine + CDP-1,2-dihexadecanoylglycerol -> CMP + H+ + phosphatidylserine dihexadecanoyl | cytosol | 2.7.8.8 | (peg.2005) or (peg.697) | -
rxn09200: Phosphatidylserine decarboxylase (n-C16:0) | 2 H+ + phosphatidylserine dihexadecanoyl <-> CO2 + phosphatidylethanolamine dihexadecanoyl | cytosol | 4.1.1.65 | peg.3442 | -
rxn08086: 1-hexadecanoyl-sn-glycerol 3-phosphate O-acyltransferase (n-C16:0) | Palmitoyl-ACP + 1-hexadecanoyl-sn-glycerol 3-phosphate -> ACP + 1,2-dihexadecanoyl-sn-glycerol 3-phosphate | cytosol | 2.3.1.51 | (peg.130) or (peg.3644) | -
rxn08295: diacylglycerol kinase (n-C14:0) | ATP + 1,2-Diacyl-sn-glycerol ditetradecanoyl <-> ADP + 1,2-ditetradecanoyl-sn-glycerol 3-phosphate | cytosol | 2.7.1.107 | (peg.1545) or (peg.251) | -
rxn08084: 1-tetradecanoyl-sn-glycerol 3-phosphate O-acyltransferase (n-C14:0) | Myristoyl-ACP + 1-tetradecanoyl-sn-glycerol 3-phosphate -> ACP + 1,2-ditetradecanoyl-sn-glycerol 3-phosphate | cytosol | 2.3.1.51 | (peg.130) or (peg.3644) | -
rxn05385: 5-methyl-3-oxo-hexanoyl-ACP:NADP+ oxidoreductase | NADPH + H+ + 5-methyl-3-oxo-hexanoyl-ACP <-> NADP + 5-methyl-3-hydroxy-hexanoyl-ACP | cytosol | 1.1.1.0 | peg.1563 | -
rxn05386: 5-methyl-3-hydroxy-hexanoyl-ACP hydro-lyase | 5-methyl-3-hydroxy-hexanoyl-ACP <-> H2O + 5-methyl-trans-hex-2-enoyl-ACP | cytosol | 4.2.1.0 | peg.1331 | -
rxn05387: 5-methyl-trans-hex-2-enoyl-ACP:NADP+ oxidoreductase (A-specific) | NADPH + H+ + 5-methyl-trans-hex-2-enoyl-ACP -> NADP + 5-methyl-hexanoyl-ACP | cytosol | 1.3.1.0 | GAPFILLING | -
rxn05388: 5-methyl-hexanoyl-ACP:malonyl-[acyl-carrier-protein] C-acyltransferase (decarboxylating) | H+ + Malonyl-acyl-carrierprotein- + 5-methyl-hexanoyl-ACP -> CO2 + ACP + 7-methyl-3-oxo-octanoyl-ACP | cytosol | 2.3.1.0 | (peg.1423 and peg.1565) or (peg.1561 and peg.1565) | -
rxn05389: 7-methyl-3-oxo-octanoyl-ACP:NADP+ oxidoreductase | NADPH + H+ + 7-methyl-3-oxo-octanoyl-ACP <-> NADP + 7-methyl-3-hydroxy-octanoyl-ACP | cytosol | 1.1.1.0 | peg.1563 | -
rxn05390: 7-methyl-3-hydroxy-octanoyl-ACP hydro-lyase | 7-methyl-3-hydroxy-octanoyl-ACP <-> H2O + 7-methyl-trans-oct-2-enoyl-ACP | cytosol | 4.2.1.0 | peg.1331 | -
rxn05391: 7-methyl-trans-oct-2-enoyl-ACP:NADP+ oxidoreductase (A-specific) | NADPH + H+ + 7-methyl-trans-oct-2-enoyl-ACP -> NADP + 7-methyl-octanoyl-ACP | cytosol | 1.3.1.0 | GAPFILLING | -
rxn05392: 7-methyl-octanoyl-ACP:malonyl-[acyl-carrier-protein] C-acyltransferase (decarboxylating) | H+ + Malonyl-acyl-carrierprotein- + 7-methyl-octanoyl-ACP -> CO2 + ACP + 9-methyl-3-oxo-decanoyl-ACP | cytosol | 2.3.1.0 | (peg.1423 and peg.1565) or (peg.1561 and peg.1565) | -